tRNA processing in an organism or community that the file does not name
Subsystem of metaCycRxns (SysBioChalmers/RAVEN), a genome-scale metabolic model of an organism or community that the file does not name. It holds 10 reactions.

- H2O => CPD0-2352. RXN0-6485 (EC 3.1.26.12), no gene assigned.
- CPD0-2352 + H2O => CPD0-2353 + a tRNA fragment. RNase P (EC 3.1.26.5), no gene assigned.
- CPD0-2353 => n Nucleoside-Monophosphates + an uncharged tRNA. RXN0-6484 (EC 3.1.13.5), no gene assigned.
- CPD0-2353 + n Pi => n Ribonucleoside-Diphosphates + an uncharged tRNA. RXN0-6482 (EC 2.7.7.56), no gene assigned.
- CPD0-2352 => CPD0-2354 + Ribonucleoside-Monophosphates. RXN0-6483 (EC 3.1.13.5), no gene assigned.
- CPD0-2354 + H2O => a tRNA fragment + an uncharged tRNA. RXN0-6480 (EC 3.1.26.5), no gene assigned.
- CPD0-2352 + n Pi => CPD0-2354 + Ribonucleoside-Diphosphates. RXN0-6481 (EC 2.7.7.56), no gene assigned.
- H2O => CPD0-2351. RXN0-6478 (EC 3.1.26.12), no gene assigned.
- CPD0-2351 + n WATER => CPD0-2352 + n Nucleoside-Monophosphates. RXN0-6479 (EC 3.1.13.1), no gene assigned.
- CPD0-2351 + H2O => CPD0-2354 + Ribonucleoside-Monophosphates. 5'-exoribonuclease (misleading) (EC 3.1.13.1), no gene assigned.